Pathway: Carbapenem biosynthesis - Vibrio cholerae O1 IEC224
KEGG pathway vci00332
Organism: Vibrio cholerae O1 IEC224 (Prokaryotes > Bacteria > other Gammaproteobacteria > Vibrio)
Genes are placed on KEGG's reference pathway by orthology. The organism may not use every step.
Class: Metabolism > Biosynthesis of other secondary metabolites

## Reactions
L-Glutamate => L-Glutamyl 5-phosphate. ATP + L-Glutamate <=> ADP + L-Glutamyl 5-phosphate (R00239, EC 2.7.2.11). Catalysed by glutamate 5-kinase: O3Y_10940.
L-Glutamyl 5-phosphate => L-Glutamate 5-semialdehyde. L-Glutamate 5-semialdehyde + Orthophosphate + NADP+ <=> L-Glutamyl 5-phosphate + NADPH + H+ (R03313, EC 1.2.1.41). Catalysed by glutamate-5-semialdehyde dehydrogenase: proA (O3Y_10935).
